Drug metabolism - other enzymes in Epilithonimonas hominis
Subsystem of 420404.10 (emmamglass/ProbioticsAndWomensHealth), a genome-scale metabolic model of Epilithonimonas hominis. It holds 10 reactions and 9 genes.
The model file names no subsystems; reactions are grouped by the subsystem or pathway that their identifiers have in BiGG, VMH, KEGG or MetaCyc, so a group may be only a fragment of its pathway.
Identifiers like dau:Daud_2046 are KEGG genes, often of other species, which seem to stand in for this genome's matching genes.

1. 5'-deoxy-5-fluorocytidine aminohydrolase, EC 3.5.4.5
   5'-Deoxy-5-fluorocytidine + H2O + H+ ⇌ Doxifluridine + NH3  (cytosol)
   Genes: dau:Daud_2046 or fba:FIC_02079

2. 6-Methylthiopurine 5'-Monophosphate Ribonucleotide:Diphosphate Phospho-D-Ribosyltransferase, EC 2.4.2.8
   PRPP + 6-Methylmercaptopurine ⇌ 6-Methylthioinosine-5'-monophosphate + PPi + H+  (cytosol)
   Genes: cnr:EB819_02455

3. 6-Thioinosine 5'-Monophosphate:Diphosphate Phospho-D-Ribosyltransferase, EC 2.4.2.8
   Mercaptopurine + PRPP ⇌ 6-Thioinosine 5'-monophosphate + PPi + H+  (cytosol)
   Genes: cnr:EB819_02455

4. 6-thioinosine 5'-monophosphate:NAD+ oxidoreductase, EC 1.1.1.205
   H2O + NAD + 6-Thioinosine 5'-monophosphate ⇌ 6-Thioxanthine 5'-monophosphate + NADH + H+  (cytosol)
   Genes: chry:CEY12_12460

5. 6-Thioxanthine 5'-Monophosphate:L-Glutamine Amido-Ligase (Amp-Forming), EC 6.3.5.2
   H2O + ATP + L-Glutamine + 6-Thioxanthine 5'-monophosphate ⇌ 6-Thioguanosine monophosphate + PPi + AMP + L-Glutamate + 3 H+  (cytosol)
   Genes: chh:A0O34_01250

6. 6-Thioguanosine Monophosphate:Diphosphate Phospho-D-Ribosyltransferase, EC 2.4.2.8
   Thioguanine + PRPP ⇌ 6-Thioguanosine monophosphate + PPi + H+  (cytosol)
   Genes: cnr:EB819_02455

7. 5-Fluorouridine Monophosphate:Diphosphate Phospho-Alpha-D-Ribosyl-Transferase, EC 2.4.2.10
   5-FU + PRPP → 5-Fluorouridine monophosphate + PPi + H+  (cytosol)
   Genes: elt:FGE20_10495

8. ATP:5-fluorouridine 5'-phosphotransferase, EC 2.7.1.48
   5-Fluorouridine + ATP ⇌ ADP + H+ + 5-Fluorouridine monophosphate  (cytosol)
   Genes: cio:CEQ15_07635

9. ATP:5-fluorodeoxyuridine 5'-phosphotransferase, EC 2.7.1.21
   Floxuridine + ATP ⇌ 5-Fluorodeoxyuridine monophosphate + ADP + H+  (cytosol)
   Genes: chh:A0O34_09295

10. 5-fluorouridine:phosphate alpha-D-ribosyltransferase, EC 2.4.2.3
   Ribose 1-phosphate + 5-FU → 5-Fluorouridine + Phosphate  (cytosol)
   Genes: emg:BBD33_10910

Genes: dau:Daud_2046, fba:FIC_02079, cnr:EB819_02455, elt:FGE20_10495, chry:CEY12_12460, chh:A0O34_09295, cio:CEQ15_07635, chh:A0O34_01250, emg:BBD33_10910